A KEGG organism pathway
Organism: Bartonella henselae BM1374163 (Prokaryotes > Bacteria > Alphaproteobacteria > Bartonella)
Genes are placed on KEGG's reference pathway by orthology. The organism may not use every step.
Only part of this genome's gene assignments is listed here.

[Reactions]
- beta-Alanine => Pantothenate. ATP + (R)-Pantoate + beta-Alanine <=> AMP + Diphosphate + Pantothenate (R02473, EC 6.3.2.1). Catalysed by pantoate--beta-alanine ligase: panC (PRJBM_00521).
- 3-Aminopropanal => beta-Alanine. 3-Aminopropanal + NAD+ + H2O <=> beta-Alanine + NADH + H+ (R00904, EC 1.2.1.3). Catalysed by aldehyde dehydrogenase (NAD+): aldA (PRJBM_00388).
- 4-Aminobutyraldehyde => 4-Aminobutanoate. 4-Aminobutyraldehyde + NAD+ + H2O <=> 4-Aminobutanoate + NADH + H+ (R02549, EC 1.2.1.3). Catalysed by aldehyde dehydrogenase (NAD+): aldA.

Name of this pathway: beta-Alanine metabolism - Bartonella henselae BM1374163
KEGG pathway bhn00410
Class: Metabolism > Metabolism of other amino acids
